folate polyglutamylation in an organism or community that the file does not name
Subsystem of TRUNC_050 (petemeng/metagenomics-best-practices), a genome-scale metabolic model of an organism or community that the file does not name. It holds 7 reactions and 2 genes.

1. 7,8-dihydropteroate:L-glutamate ligase (ADP-forming) (rxn01603_c0), EC 6.3.2.12
   ATP + L-Glutamate + Dihydropteroate => H+ + ADP + Phosphate + Dihydrofolate  (cytosol)
   Genes: TRUNC_050__k141_21507_14

2. Tetrahydrofolate:L-glutamate gamma-ligase (ADP-forming) (rxn00689_c0), EC 6.3.2.17
   ATP + L-Glutamate + Tetrahydrofolate => H+ + ADP + Phosphate + THF-L-glutamate  (cytosol)
   Genes: TRUNC_050__k141_21507_14

3. Formate:tetrahydrofolate ligase (ADP-forming) (rxn00690_c0), EC 6.3.4.3
   ATP + Formate + Tetrahydrofolate => ADP + Phosphate + 10-Formyltetrahydrofolate  (cytosol)

4. 10-Formyltetrahydrofolate:L-glutamate ligase (ADP-forming) (rxn01210_c0), EC 6.3.2.12
   ATP + L-Glutamate + 10-Formyltetrahydrofolate => H+ + ADP + Phosphate + 10-Formyl-THF-L-glutamate  (cytosol)
   Genes: TRUNC_050__k141_21507_14

5. 10-Formyltetrahydrofolyl L-glutamate:L-glutamate gamma-ligase (ADP-forming) (rxn06882_c0), EC 6.3.2.17
   ATP + L-Glutamate + 10-Formyl-THF-L-glutamate => H+ + ADP + Phosphate + 10-Formyl-THF-polyglutamate  (cytosol)
   Genes: TRUNC_050__k141_21507_14

6. 5,10-Methylenetetrahydrofolate:glycine hydroxymethyltransferase (rxn00692_c0), EC 2.1.2.1
   H2O + Glycine + 5-10-Methylenetetrahydrofolate <=> L-Serine + Tetrahydrofolate  (cytosol)
   Genes: TRUNC_050__k141_50134_90

7. 5,10-methylenetetrahydromethanopterin:glycine hydroxymethyltransferase (rxn15964_c0), EC 2.1.2.1
   L-Serine + H4MPT => H2O + Glycine + 5,10-Methylenetetrahydromethanopterin  (cytosol)
   Genes: TRUNC_050__k141_50134_90 Closed in the default model.